Transport, extracellular in Bifidobacterium longum DJO10A (part 1 of 2)
Subsystem of Bifidobacterium longum DJO10A (maitevs/proyecto_redes), a genome-scale metabolic model of Bifidobacterium longum DJO10A. It holds 415 reactions and 31 genes.
The model file names no subsystems; reactions are grouped by the subsystem or pathway that their identifiers have in BiGG, VMH, KEGG or MetaCyc, so a group may be only a fragment of its pathway.

1. Transport of D-Fructose via Uniport
   D-Fructose [extracellular] ⇌ D-Fructose [cytosol]

2. Galactose Transport (Uniport)
   D-Galactose [extracellular] ⇌ D-Galactose [cytosol]

3. Fatty Acid Transport via Diffusion
   Octadecanoate (n-C18:0) [extracellular] ⇌ Octadecanoate (n-C18:0) [cytosol]

4. Transport of Thf, Extracellular
   5-Methyltetrahydrofolate [cytosol] → 5-Methyltetrahydrofolate [extracellular]

5. Orotate Transporter
   H+ [extracellular] + Orotate [extracellular] → H+ [cytosol] + Orotate [cytosol]

6. Calcium transport via proton antiport, irreversible
   Calcium(2+) [extracellular] + H+ [cytosol] → Calcium(2+) [cytosol] + H+ [extracellular]

7. Siroheme transport via ABC system
   ATP-energy [cytosol] + H2O [cytosol] + Siroheme [extracellular] → ADP [cytosol] + H+ [cytosol] + phosphate [cytosol] + Siroheme [cytosol]

8. Nicotinic acid transport by proton symport reversible
   H+ [cytosol] + Nicotinate [cytosol] ⇌ H+ [extracellular] + Nicotinate [extracellular]

9. Riboflavin transport in via proton symport reversible
   H+ [extracellular] + Riboflavin [extracellular] ⇌ H+ [cytosol] + Riboflavin [cytosol]
   Genes: 6666666_58915_peg_75

10. Xanthine transport in via proton symport
   H+ [extracellular] + Xanthine [extracellular] ⇌ H+ [cytosol] + Xanthine [cytosol]
   Genes: 6666666_58915_peg_1353 or 6666666_58915_peg_663

11. Pantothenate transport via ECF transporter
   ATP-energy [cytosol] + H2O [cytosol] + (R)-Pantothenate [extracellular] → ADP [cytosol] + H+ [cytosol] + phosphate [cytosol] + (R)-Pantothenate [cytosol]

12. L-rhamnose transport via proton symport
   H+ [extracellular] + L-Rhamnose [extracellular] ⇌ H+ [cytosol] + L-Rhamnose [cytosol]

13. Formate transport via diffusion
   Formate [extracellular] ⇌ Formate [cytosol]

14. L-alanyl-L-aspartate transport via ABC system
   L-alanyl-L-aspartate [extracellular] + ATP-energy [cytosol] + H2O [cytosol] → ADP [cytosol] + L-alanyl-L-aspartate [cytosol] + H+ [cytosol] + phosphate [cytosol]
   Genes: 6666666_58915_peg_1236 or 6666666_58915_peg_595 or 6666666_58915_peg_280 or 6666666_58915_peg_953 or 6666666_58915_peg_240

15. L-alanyl-L-glutamine transport via ABC system
   L-alanyl-L-glutamine [extracellular] + ATP-energy [cytosol] + H2O [cytosol] → ADP [cytosol] + L-alanyl-L-glutamine [cytosol] + H+ [cytosol] + phosphate [cytosol]
   Genes: 6666666_58915_peg_1236 or 6666666_58915_peg_595 or 6666666_58915_peg_280 or 6666666_58915_peg_953 or 6666666_58915_peg_240

16. L-alanyl-L-glutamate transport via ABC system
   L-alanyl-L-glutamate [extracellular] + ATP-energy [cytosol] + H2O [cytosol] → ADP [cytosol] + L-alanyl-L-glutamate [cytosol] + H+ [cytosol] + phosphate [cytosol]
   Genes: 6666666_58915_peg_1236 or 6666666_58915_peg_595 or 6666666_58915_peg_280 or 6666666_58915_peg_953 or 6666666_58915_peg_240

17. L-alanylglycine transport via ABC system
   L-alanylglycine [extracellular] + ATP-energy [cytosol] + H2O [cytosol] → ADP [cytosol] + L-alanylglycine [cytosol] + H+ [cytosol] + phosphate [cytosol]
   Genes: 6666666_58915_peg_1236 or 6666666_58915_peg_595 or 6666666_58915_peg_280 or 6666666_58915_peg_953 or 6666666_58915_peg_240

18. L-alanyl-L-histidine transport via ABC system
   L-alanyl-L-histidine [extracellular] + ATP-energy [cytosol] + H2O [cytosol] → ADP [cytosol] + L-alanyl-L-histidine [cytosol] + H+ [cytosol] + phosphate [cytosol]
   Genes: 6666666_58915_peg_1236 or 6666666_58915_peg_595 or 6666666_58915_peg_280 or 6666666_58915_peg_953 or 6666666_58915_peg_240

19. L-alanyl-L-leucine transport via ABC system
   L-alanyl-L-leucine [extracellular] + ATP-energy [cytosol] + H2O [cytosol] → ADP [cytosol] + L-alanyl-L-leucine [cytosol] + H+ [cytosol] + phosphate [cytosol]
   Genes: 6666666_58915_peg_1236 or 6666666_58915_peg_595 or 6666666_58915_peg_280 or 6666666_58915_peg_953 or 6666666_58915_peg_240

20. L-alanyl-L-threonine transport via ABC system
   L-alanyl-L-threonine [extracellular] + ATP-energy [cytosol] + H2O [cytosol] → ADP [cytosol] + L-alanyl-L-threonine [cytosol] + H+ [cytosol] + phosphate [cytosol]
   Genes: 6666666_58915_peg_1236 or 6666666_58915_peg_595 or 6666666_58915_peg_280 or 6666666_58915_peg_953 or 6666666_58915_peg_240

21. L-cysteinylglycine transport via ABC system
   ATP-energy [cytosol] + L-cysteinylglycine [extracellular] + H2O [cytosol] → ADP [cytosol] + L-cysteinylglycine [cytosol] + H+ [cytosol] + phosphate [cytosol]
   Genes: 6666666_58915_peg_1236 or 6666666_58915_peg_595 or 6666666_58915_peg_280 or 6666666_58915_peg_953 or 6666666_58915_peg_240

22. CO2 Transporter via Diffusion
   CO2 [extracellular] ⇌ CO2 [cytosol]

23. Glycyl-L-asparagine transport via ABC system
   ATP-energy [cytosol] + Glycyl-L-asparagine [extracellular] + H2O [cytosol] → ADP [cytosol] + Glycyl-L-asparagine [cytosol] + H+ [cytosol] + phosphate [cytosol]
   Genes: 6666666_58915_peg_1236 or 6666666_58915_peg_595 or 6666666_58915_peg_280 or 6666666_58915_peg_953 or 6666666_58915_peg_240

24. Glycyl-L-aspartate transport via ABC system
   ATP-energy [cytosol] + Glycyl-L-aspartate [extracellular] + H2O [cytosol] → ADP [cytosol] + Glycyl-L-aspartate [cytosol] + H+ [cytosol] + phosphate [cytosol]
   Genes: 6666666_58915_peg_1236 or 6666666_58915_peg_595 or 6666666_58915_peg_280 or 6666666_58915_peg_953 or 6666666_58915_peg_240

25. Glycyl-L-glutamine transport via ABC system
   ATP-energy [cytosol] + Glycyl-L-glutamine [extracellular] + H2O [cytosol] → ADP [cytosol] + Glycyl-L-glutamine [cytosol] + H+ [cytosol] + phosphate [cytosol]
   Genes: 6666666_58915_peg_1236 or 6666666_58915_peg_595 or 6666666_58915_peg_280 or 6666666_58915_peg_953 or 6666666_58915_peg_240

26. Glycyl-L-glutamate transport via ABC system
   ATP-energy [cytosol] + Glycyl-L-glutamate [extracellular] + H2O [cytosol] → ADP [cytosol] + Glycyl-L-glutamate [cytosol] + H+ [cytosol] + phosphate [cytosol]
   Genes: 6666666_58915_peg_1236 or 6666666_58915_peg_595 or 6666666_58915_peg_280 or 6666666_58915_peg_953 or 6666666_58915_peg_240

27. Transport of Glycylleucine by the Apical Pept1 Amino Acid Transporters
   Glycylleucine [extracellular] + H+ [extracellular] → Glycylleucine [cytosol] + H+ [cytosol]
   Genes: 6666666_58915_peg_1236 or 6666666_58915_peg_595 or 6666666_58915_peg_280 or 6666666_58915_peg_953 or 6666666_58915_peg_240

28. Hydrolysis of Glycylleucine, EC 3.4.11.2
   Glycylleucine + H2O ⇌ Glycine + L-leucine  (cytosol)
   Genes: 6666666_58915_peg_938 or 6666666_58915_peg_988 or 6666666_58915_peg_938 or 6666666_58915_peg_1968

29. Hydrolysis of Prolylglycine, EC 3.4.13.18
   Glycylproline + H2O ⇌ Glycine + L-proline  (cytosol)
   Genes: 6666666_58915_peg_938 or 6666666_58915_peg_988 or 6666666_58915_peg_938 or 6666666_58915_peg_1968

30. Proline transporter
   Sodium [extracellular] + L-proline [extracellular] ⇌ Sodium [cytosol] + L-proline [cytosol]
   Genes: 6666666_58915_peg_1444

31. Glycyl-L-methionine transport via ABC system
   ATP-energy [cytosol] + Glycyl-L-methionine [extracellular] + H2O [cytosol] → ADP [cytosol] + Glycyl-L-methionine [cytosol] + H+ [cytosol] + phosphate [cytosol]
   Genes: 6666666_58915_peg_1236 or 6666666_58915_peg_595 or 6666666_58915_peg_280 or 6666666_58915_peg_953 or 6666666_58915_peg_240

32. Glycyl-L-phenylalanine transport via ABC system
   ATP-energy [cytosol] + Glycylphenylalanine [extracellular] + H2O [cytosol] → ADP [cytosol] + Glycylphenylalanine [cytosol] + H+ [cytosol] + phosphate [cytosol]
   Genes: 6666666_58915_peg_1236 or 6666666_58915_peg_595 or 6666666_58915_peg_280 or 6666666_58915_peg_953 or 6666666_58915_peg_240

33. Glycyl-L-proline transport via ABC system
   ATP-energy [cytosol] + Glycylproline [extracellular] + H2O [cytosol] → ADP [cytosol] + Glycylproline [cytosol] + H+ [cytosol] + phosphate [cytosol]
   Genes: 6666666_58915_peg_1236 or 6666666_58915_peg_595 or 6666666_58915_peg_280 or 6666666_58915_peg_953 or 6666666_58915_peg_240

34. H2O Transport via Diffusion
   H2O [extracellular] ⇌ H2O [cytosol]

35. Mercury (Hg+2) ABC transporter
   ATP-energy [cytosol] + H2O [cytosol] + Hg2+ [cytosol] → ADP [cytosol] + H+ [cytosol] + Hg2+ [extracellular] + phosphate [cytosol]
   Genes: 6666666_58915_peg_822 or 6666666_58915_peg_1398 or 6666666_58915_peg_1254

36. L-Lactate Reversible Transport via Proton Symport
   H+ [extracellular] + L-lactate [extracellular] ⇌ H+ [cytosol] + L-lactate [cytosol]

37. L-methionyl-L-alanine transport via ABC system
   ATP-energy [cytosol] + H2O [cytosol] + L-methionyl-L-alanine [extracellular] → ADP [cytosol] + H+ [cytosol] + L-methionyl-L-alanine [cytosol] + phosphate [cytosol]
   Genes: 6666666_58915_peg_1236 or 6666666_58915_peg_595 or 6666666_58915_peg_280 or 6666666_58915_peg_953 or 6666666_58915_peg_240

38. Sodium Proton Antiporter (H:Na Is 1:1)
   H+ [extracellular] + Sodium [cytosol] ⇌ H+ [cytosol] + Sodium [extracellular]
   Genes: (6666666_58915_peg_905 and 6666666_58915_peg_1528) or 6666666_58915_peg_719 or 6666666_58915_peg_1528

39. O2 Transport (Diffusion)
   O2 [extracellular] ⇌ O2 [cytosol]

40. Lead (Pb+2) ABC transporter
   ATP-energy [cytosol] + H2O [cytosol] + Lead [cytosol] → ADP [cytosol] + H+ [cytosol] + Lead [extracellular] + phosphate [cytosol]
   Genes: 6666666_58915_peg_822 or 6666666_58915_peg_1398 or 6666666_58915_peg_1254

41. Transport of Orthophosphate
   H+ [extracellular] + phosphate [extracellular] ⇌ H+ [cytosol] + phosphate [cytosol]
   Genes: 6666666_58915_peg_680

42. Diphosphate export via proton symport
   H+ [cytosol] + Diphosphate [cytosol] → H+ [extracellular] + Diphosphate [extracellular]
   Genes: 6666666_58915_peg_680

43. Succinate transport via proton symport
   H+ [extracellular] + Succinate [extracellular] ⇌ H+ [cytosol] + Succinate [cytosol]

44. Urea Transport via Facilitate Diffusion
   Urea [extracellular] ⇌ Urea [cytosol]

45. Major Facilitator (Mfs) Tcdb:2.A.1.14.6
   Chloride [extracellular] ⇌ Chloride [cytosol]
   Genes: 6666666_58915_peg_1392 or 6666666_58915_peg_724

46. L-cysteine reversible transport via proton symport
   L-cysteine [extracellular] + H+ [extracellular] ⇌ L-cysteine [cytosol] + H+ [cytosol]

47. L-Alanine Reversible Transport via Proton Symport
   L-alanine [extracellular] + H+ [extracellular] ⇌ L-alanine [cytosol] + H+ [cytosol]

48. Transport of Ammonium ion
   Ammonium [extracellular] ⇌ Ammonium [cytosol]

49. Acetate transporter
   Acetate [extracellular] ⇌ Acetate [cytosol]

50. Deoxyribose transport via ABC system
   ATP-energy [cytosol] + 2-deoxy-D-ribose [extracellular] + H2O [cytosol] → ADP [cytosol] + 2-deoxy-D-ribose [cytosol] + H+ [cytosol] + phosphate [cytosol]
   Genes: 6666666_58915_peg_67

51. Glycerol Transport via Channel
   Glycerol [cytosol] ⇌ Glycerol [extracellular]
   Genes: 6666666_58915_peg_1255

52. Hypoxanthine Transport
   Hypoxanthine [extracellular] ⇌ Hypoxanthine [cytosol]
   Genes: 6666666_58915_peg_1725

53. D-Xylose Reversible Transport
   Aldehydo-D-xylose [extracellular] ⇌ Aldehydo-D-xylose [cytosol]
   Genes: 6666666_58915_peg_1816 or 6666666_58915_peg_1048

54. Transport of Pyridoxine via Diffusion
   Pyridoxine [extracellular] ⇌ Pyridoxine [cytosol]
   Genes: 6666666_58915_peg_1345

55. Transport of Pyridoxal
   Pyridoxal [extracellular] ⇌ Pyridoxal [cytosol]
   Genes: 6666666_58915_peg_1345

56. Transport of Pyridoxamine via Diffusion
   Pyridoxamine [extracellular] ⇌ Pyridoxamine [cytosol]
   Genes: 6666666_58915_peg_1345

57. Biotin transport via ABC system
   ATP-energy [cytosol] + Biotin [extracellular] + H2O [cytosol] → ADP [cytosol] + Biotin [cytosol] + H+ [cytosol] + phosphate [cytosol]
   Genes: 6666666_58915_peg_1689

58. Biotin uptake via permease (reversible)
   Biotin [extracellular] ⇌ Biotin [cytosol]

59. Acetaldehyde Reversible Transport
   Acetaldehyde [extracellular] ⇌ Acetaldehyde [cytosol]

60. Menaquinone secretion (menaquinone 7)
   Menaquinone 7 [extracellular] → Menaquinone 7 [cytosol]

61. Menaquinone Secretion/ Uptake (Menaquinone 8)
   Menaquinone 8 [cytosol] ⇌ Menaquinone 8 [extracellular]

62. Transport of 4-Aminobutyrate  via Proton Symport, Reversible
   4-Aminobutanoate [extracellular] + H+ [extracellular] ⇌ 4-Aminobutanoate [cytosol] + H+ [cytosol]

63. Guanine transport in via proton symport
   Guanine [extracellular] + H+ [extracellular] → Guanine [cytosol] + H+ [cytosol]

64. Ethanol reversible transport via proton symport
   Ethanol [extracellular] + H+ [extracellular] ⇌ Ethanol [cytosol] + H+ [cytosol]

65. D-ribose transport out via ABC system
   ATP-energy [cytosol] + H2O [cytosol] + D-ribose [cytosol] → ADP [cytosol] + H+ [cytosol] + phosphate [cytosol] + D-ribose [extracellular]
   Genes: 6666666_58915_peg_67

66. 4-aminobenzoic acid transport via proton symport
   4-Aminobenzoate [extracellular] + H+ [extracellular] → 4-Aminobenzoate [cytosol] + H+ [cytosol]

67. Dextrin uptake via ABC transporter
   ATP-energy [cytosol] + Dextrin [extracellular] + H2O [cytosol] → ADP [cytosol] + Dextrin [cytosol] + H+ [cytosol] + phosphate [cytosol]

68. Stachyose transport via ABC system (import)
   ATP-energy [cytosol] + H2O [cytosol] + Stachyose [extracellular] → ADP [cytosol] + H+ [cytosol] + phosphate [cytosol] + Stachyose [cytosol]

69. Adenine transport in via proton symport
   Adenine [extracellular] + H+ [extracellular] → Adenine [cytosol] + H+ [cytosol]

70. Bile acid transport, cholate
   Cholate [extracellular] + H+ [extracellular] ⇌ Cholate [cytosol] + H+ [cytosol]

71. Bile acid transport, chenodeoxycholate
   Chenodeoxycholate [extracellular] + H+ [extracellular] ⇌ Chenodeoxycholate [cytosol] + H+ [cytosol]

72. Deoxycholate exporter
   Deoxycholic acid [cytosol] + H+ [cytosol] ⇌ Deoxycholic acid [extracellular] + H+ [extracellular]

73. Lithocholate exporter
   H+ [cytosol] + Lithocholate [cytosol] ⇌ H+ [extracellular] + Lithocholate [extracellular]

74. Folate secretion
   Folate [cytosol] → Folate [extracellular]

75. Tetrahydrofolate secretion
   5,6,7,8-Tetrahydrofolate [cytosol] → 5,6,7,8-Tetrahydrofolate [extracellular]

76. Cobalamin secretion
   Cob(I)alamin [cytosol] → Cob(I)alamin [extracellular]

77. Valerate Transport via Proton Symport, Reversible
   H+ [extracellular] + Valeric Acid [extracellular] ⇌ H+ [cytosol] + Valeric Acid [cytosol]

78. Lactulose transport via proton symport
   H+ [extracellular] + Lactulose [extracellular] ⇌ H+ [cytosol] + Lactulose [cytosol]

79. 7-Aminoclonazepam transport, reversible, hypothetical reaction
   7-Aminoclonazepam [extracellular] ⇌ 7-Aminoclonazepam [cytosol]

80. 7-Amino Nitrozepam transport, reversible, hypothetical reaction
   7-Amino Nitrozepam [extracellular] ⇌ 7-Amino Nitrozepam [cytosol]

81. Clonazepam transport, reversible, hypothetical reaction
   Clonazepam [extracellular] ⇌ Clonazepam [cytosol]

82. Nitrosochloramphenicol transport, reversible, hypothetical reaction
   Nitrosochloramphenicol [extracellular] ⇌ Nitrosochloramphenicol [cytosol]

83. Nitrazepam transport, reversible, hypothetical reaction
   Nitrazepam, Benzalin, Neozepam [extracellular] ⇌ Nitrazepam, Benzalin, Neozepam [cytosol]

84. Beta-glucuronidase reaction product export Benzoate
   Benzoate [cytosol] → Benzoate [extracellular]

85. Fumarate irreversible transport via symport
   Fumarate [extracellular] + H+ [extracellular] → Fumarate [cytosol] + H+ [cytosol]

86. 5-Fluorouracil transport via Faciliated Diffusion
   5-Fluorouracil [extracellular] ⇌ 5-Fluorouracil [cytosol]

87. 5-fluorocytosine transport via Faciliated Diffusion
   5-Fluorocytosine [extracellular] ⇌ 5-Fluorocytosine [cytosol]

88. Beta-glucuronidase reaction product export R406
   R406 [cytosol] → R406 [extracellular]

89. Glucuronate transport in via proton symport (in),1-hydroxy S-ibuprofen-glucuronide
   1-hydroxy-S-ibuprofen-glucuronide [extracellular] + H+ [extracellular] → 1-hydroxy-S-ibuprofen-glucuronide [cytosol] + H+ [cytosol]

90. Beta-glucuronidase reaction product export,1-hydroxy S-ibuprofen
   1-hydroxy-S-ibuprofen [cytosol] → 1-hydroxy-S-ibuprofen [extracellular]

91. Glucuronate transport in via proton symport 1-OH-midazolam-glucuronide
   1-OH-midazolam-glucuronide [extracellular] + H+ [extracellular] → 1-OH-midazolam-glucuronide [cytosol] + H+ [cytosol]

92. Beta-glucuronidase reaction product export 1-OH-midazolam
   1-OH-midazolam [cytosol] → 1-OH-midazolam [extracellular]

93. Glucuronate transport in via proton symport 2-hydroxy-atorvastatin-acyl-glucuronide
   2-hydroxy-atorvastatin-acyl-glucuronide [extracellular] + H+ [extracellular] → 2-hydroxy-atorvastatin-acyl-glucuronide [cytosol] + H+ [cytosol]

94. Beta-glucuronidase reaction product export 2-hydroxy-atorvastatin-acid / ortho-hydroxy-atorvastatin acid
   2-hydroxy-atorvastatin acid / ortho-hydroxy-atorvastatin acid [cytosol] → 2-hydroxy-atorvastatin acid / ortho-hydroxy-atorvastatin acid [extracellular]

95. Glucuronate transport in via proton symport 2-hydroxy-atorvastatin-lactone-glucuronide
   2-hydroxy-atorvastatin-lactone-glucuronide [extracellular] + H+ [extracellular] → 2-hydroxy-atorvastatin-lactone-glucuronide [cytosol] + H+ [cytosol]

96. Beta-glucuronidase reaction product export 2-hydroxy-atorvastatin-lactone / ortho-hydroxy-atorvastatin lactone
   2-hydroxy-atorvastatin-lactone / ortho-hydroxy-atorvastatin lactone [cytosol] → 2-hydroxy-atorvastatin-lactone / ortho-hydroxy-atorvastatin lactone [extracellular]

97. Glucuronate transport in via proton symport (in),2-hydroxy S-ibuprofen-glucuronide
   2-hydroxy-S-ibuprofen-glucuronide [extracellular] + H+ [extracellular] → 2-hydroxy-S-ibuprofen-glucuronide [cytosol] + H+ [cytosol]

98. Beta-glucuronidase reaction product export,2-hydroxy-S-ibuprofen
   2-hydroxy-S-ibuprofen [cytosol] → 2-hydroxy-S-ibuprofen [extracellular]

99. Glucuronate transport in via proton symport 2-Hydroxy Carbamazepine Glucuronide
   2-Hydroxy Carbamazepine Glucuronide [extracellular] + H+ [extracellular] → 2-Hydroxy Carbamazepine Glucuronide [cytosol] + H+ [cytosol]

100. Beta-glucuronidase reaction product export 2-Hydroxycarbamazepine
   2-Hydroxycarbamazepine [cytosol] → 2-Hydroxycarbamazepine [extracellular]

101. Glucuronate transport in via proton symport 2-Hydroxymetronidazole Glucuronide
   2-Hydroxymetronidazole Glucuronide [extracellular] + H+ [extracellular] → 2-Hydroxymetronidazole Glucuronide [cytosol] + H+ [cytosol]

102. Beta-glucuronidase reaction product export 2-Hydroxymetronidazole
   2-Hydroxymetronidazole [cytosol] → 2-Hydroxymetronidazole [extracellular]

103. Glucuronate transport in via proton symport (in),3-hydroxy S-ibuprofen-glucuronide
   3-hydroxy-S-ibuprofen-glucuronide [extracellular] + H+ [extracellular] → 3-hydroxy-S-ibuprofen-glucuronide [cytosol] + H+ [cytosol]

104. Beta-glucuronidase reaction product export,3-hydroxy S-ibuprofen
   3-hydroxy-S-ibuprofen [cytosol] → 3-hydroxy-S-ibuprofen [extracellular]

105. Beta-glucuronidase reaction product export 3-methoxy-acetaminophen
   3-methoxy-acetaminophen [cytosol] → 3-methoxy-acetaminophen [extracellular]

106. Glucuronate transport in via proton symport 3-Hydroxy Carbamazepine Glucuronide
   3-Hydroxy Carbamazepine Glucuronide [extracellular] + H+ [extracellular] → 3-Hydroxy Carbamazepine Glucuronide [cytosol] + H+ [cytosol]

107. Beta-glucuronidase reaction product export 3-Hydroxycarbamazepine
   3-Hydroxycarbamazepine [cytosol] → 3-Hydroxycarbamazepine [extracellular]

108. Glucuronate transport in via proton symport 3-Hydroxydesloratadine Glucuronide
   3-Hydroxydesloratadine Glucuronide [extracellular] + H+ [extracellular] → 3-Hydroxydesloratadine Glucuronide [cytosol] + H+ [cytosol]

109. Beta-glucuronidase reaction product export 3-Hydroxydesloratadine
   3-Hydroxydesloratadine [cytosol] → 3-Hydroxydesloratadine [extracellular]

110. Glucuronate transport in via proton symport 3-Hydroxy N-Desethylamiodarone Glucuronide (3-Hydroxy_MDEA_Glc) (M15)
   3-Hydroxy-N-desethylamiodarone Glucuronide (3-Hydroxy-MDEA-Glc) (M15) [extracellular] + H+ [extracellular] → 3-Hydroxy-N-desethylamiodarone Glucuronide (3-Hydroxy-MDEA-Glc) (M15) [cytosol] + H+ [cytosol]

111. Beta-glucuronidase reaction product export 3-Hydroxy N-Desethylamiodarone (3-Hydroxy_MDEA) (M8)
   3-Hydroxy-N-desethylamiodarone (3-Hydroxy-MDEA) (M8) [cytosol] → 3-Hydroxy-N-desethylamiodarone (3-Hydroxy-MDEA) (M8) [extracellular]

112. Glucuronate transport in via proton symport 3-Hydroxymorphinan O-Glucuronide
   3-Hydroxymorphinan O-Glucuronide [extracellular] + H+ [extracellular] → 3-Hydroxymorphinan O-Glucuronide [cytosol] + H+ [cytosol]

113. Beta-glucuronidase reaction product export 3-Hydroxymorphinan
   3-Hydroxymorphinan [cytosol] → 3-Hydroxymorphinan [extracellular]

114. Glucuronate transport in via proton symport 4-Dehydroxytempol 1-O-Glucuronide
   4-Dehydroxytempol 1-O-Glucuronide [extracellular] + H+ [extracellular] → 4-Dehydroxytempol 1-O-Glucuronide [cytosol] + H+ [cytosol]

115. Beta-glucuronidase reaction product export 4-Dehydroxytempol
   4-Dehydroxytempol [cytosol] → 4-Dehydroxytempol [extracellular]

116. Glucuronate transport in via proton symport 4-OH-midazolam-glucuronide
   4-OH-midazolam-glucuronide [extracellular] + H+ [extracellular] → 4-OH-midazolam-glucuronide [cytosol] + H+ [cytosol]

117. Beta-glucuronidase reaction product export 4-OH-midazolam
   4-OH-midazolam [cytosol] → 4-OH-midazolam [extracellular]

118. Glucuronate transport in via proton symport 4-Hydroxydiclofenac Glucuronide
   4-Hydroxydiclofenac Glucuronide [extracellular] + H+ [extracellular] → 4-Hydroxydiclofenac Glucuronide [cytosol] + H+ [cytosol]

119. Beta-glucuronidase reaction product export 4-Hydroxydiclofenac
   4-Hydroxydiclofenac [cytosol] → 4-Hydroxydiclofenac [extracellular]

120. Glucuronate transport in via proton symport 4-Hydroxybenzyl Ketoprofen Glucuronide
   4-Hydroxybenzyl Ketoprofen Glucuronide [extracellular] + H+ [extracellular] → 4-Hydroxybenzyl Ketoprofen Glucuronide [cytosol] + H+ [cytosol]

121. Beta-glucuronidase reaction product export 4-Hydroxybenzyl Ketoprofen
   4-Hydroxybenzyl Ketoprofen [cytosol] → 4-Hydroxybenzyl Ketoprofen [extracellular]

122. Glucuronate transport in via proton symport 4-Hydroxy Levamisole Glucuronide
   4-Hydroxy Levamisole Glucuronide [extracellular] + H+ [extracellular] → 4-Hydroxy Levamisole Glucuronide [cytosol] + H+ [cytosol]

123. Beta-glucuronidase reaction product export 4-Hydroxy Levamisole (M1)
   4-Hydroxy Levamisole (M1) [cytosol] → 4-Hydroxy Levamisole (M1) [extracellular]

124. Glucuronate transport in via proton symport 4-Hydroxymethamphetamine Glucuronide
   4-Hydroxymethamphetamine Glucuronide [extracellular] + H+ [extracellular] → 4-Hydroxymethamphetamine Glucuronide [cytosol] + H+ [cytosol]

125. Beta-glucuronidase reaction product export 4-Hydroxymethamphetamine
   4-Hydroxymethamphetamine [cytosol] → 4-Hydroxymethamphetamine [extracellular]

126. Glucuronate transport in via proton symport 4-Hydroxypropranolol Glucuronide
   4-Hydroxypropranolol Glucuronide [extracellular] + H+ [extracellular] → 4-Hydroxypropranolol Glucuronide [cytosol] + H+ [cytosol]

127. Beta-glucuronidase reaction product export 4-Hydroxypropanolol
   4-Hydroxypropanolol [cytosol] → 4-Hydroxypropanolol [extracellular]

128. Glucuronate transport in via proton symport 4-Hydroxy Triazolam Glucuronide
   4-Hydroxy Triazolam Glucuronide [extracellular] + H+ [extracellular] → 4-Hydroxy Triazolam Glucuronide [cytosol] + H+ [cytosol]

129. Beta-glucuronidase reaction product export 4-Hydroxytriazolam
   4-Hydroxytriazolam [cytosol] → 4-Hydroxytriazolam [extracellular]

130. Glucuronate transport in via proton symport 4-Hydroxyvoriconazole Glucuronide
   4-Hydroxyvoriconazole Glucuronide [extracellular] + H+ [extracellular] → 4-Hydroxyvoriconazole Glucuronide [cytosol] + H+ [cytosol]

131. Beta-glucuronidase reaction product export 4-Hydroxyvoriconazole
   4-Hydroxyvoriconazole [cytosol] → 4-Hydroxyvoriconazole [extracellular]

132. Glucuronate transport in via proton symport 5-hydroxy-fluvastatin-glucuronide
   5-hydroxy-fluvastatin-glucuronide [extracellular] + H+ [extracellular] → 5-hydroxy-fluvastatin-glucuronide [cytosol] + H+ [cytosol]

133. Beta-glucuronidase reaction product export 5-hydroxy-fluvastatin
   5-hydroxy-fluvastatin [cytosol] → 5-hydroxy-fluvastatin [extracellular]

134. Glucuronate transport in via proton symport 5-Hydroxy-Sulfapyridine-O-Glucuronide
   5-Hydroxy-Sulfapyridine-O-Glucuronide [extracellular] + H+ [extracellular] → 5-Hydroxy-Sulfapyridine-O-Glucuronide [cytosol] + H+ [cytosol]

135. Beta-glucuronidase reaction product export 5-Hydroxy-Sulfapyridine
   5-Hydroxy-Sulfapyridine [cytosol] → 5-Hydroxy-Sulfapyridine [extracellular]

136. Glucuronate transport in via proton symport 6-beta-OH-gliclazide-glucuronide
   6-beta-OH-gliclazide-glucuronide [extracellular] + H+ [extracellular] → 6-beta-OH-gliclazide-glucuronide [cytosol] + H+ [cytosol]

137. Beta-glucuronidase reaction product export 6-beta-OH-gliclazide
   6-beta-OH-gliclazide [cytosol] → 6-beta-OH-gliclazide [extracellular]

138. Glucuronate transport in via proton symport 6-hydroxy-fluvastatin-glucuronide
   6-hydroxy-fluvastatin-glucuronide [extracellular] + H+ [extracellular] → 6-hydroxy-fluvastatin-glucuronide [cytosol] + H+ [cytosol]

139. Beta-glucuronidase reaction product export 6-hydroxy-fluvastatin
   6-hydroxy-fluvastatin [cytosol] → 6-hydroxy-fluvastatin [extracellular]

140. Glucuronate transport in via proton symport (in),7-beta-OH-gliclazide-glucuronide
   7-beta-OH-gliclazide-glucuronide [extracellular] + H+ [extracellular] → 7-beta-OH-gliclazide-glucuronide [cytosol] + H+ [cytosol]

141. Beta-glucuronidase reaction product export,7-beta-OH-gliclazide
   7-beta-OH-gliclazide [cytosol] → 7-beta-OH-gliclazide [extracellular]

142. Glucuronate transport in via proton symport 7-hydroxy-Efavirenz Glucuronide
   7-hydroxy-Efavirenz Glucuronide [extracellular] + H+ [extracellular] → 7-hydroxy-Efavirenz Glucuronide [cytosol] + H+ [cytosol]

143. Beta-glucuronidase reaction product export 7-hydroxy-Efavirenz
   7-hydroxy-Efavirenz [cytosol] → 7-hydroxy-Efavirenz [extracellular]

144. Glucuronate transport in via proton symport 8 14-Dihydroxyefavirenz Glucuronide
   8,14-Dihydroxyefavirenz Glucuronide [extracellular] + H+ [extracellular] → 8,14-Dihydroxyefavirenz Glucuronide [cytosol] + H+ [cytosol]

145. Beta-glucuronidase reaction product export 8 14-Dihydroxyefavirenz
   8,14-Dihydroxyefavirenz [cytosol] → 8,14-Dihydroxyefavirenz [extracellular]

146. Glucuronate transport in via proton symport 8-hydroxy-Efavirenz Glucuronide
   8-hydroxy-Efavirenz Glucuronide [extracellular] + H+ [extracellular] → 8-hydroxy-Efavirenz Glucuronide [cytosol] + H+ [cytosol]

147. Beta-glucuronidase reaction product export 8-hydroxy-Efavirenz
   8-hydroxy-Efavirenz [cytosol] → 8-hydroxy-Efavirenz [extracellular]

148. Glucuronate transport in via proton symport Acetaminophen glucuronide
   Acetaminophen glucuronide [extracellular] + H+ [extracellular] → Acetaminophen glucuronide [cytosol] + H+ [cytosol]

149. Glucuronate transport in via proton symport Acetaminophen Glucuronide
   Acetaminophen Glucuronide [extracellular] + H+ [extracellular] → Acetaminophen Glucuronide [cytosol] + H+ [cytosol]

150. Beta-glucuronidase reaction product export Acetaminophen
   Acetaminophen/ paracetamol [cytosol] → Acetaminophen/ paracetamol [extracellular]

151. Glucuronate transport in via proton symport Acetyl 4-Aminobenzoylglycine Glucuronide
   Acetyl 4-Aminobenzoylglycine Glucuronide [extracellular] + H+ [extracellular] → Acetyl 4-Aminobenzoylglycine Glucuronide [cytosol] + H+ [cytosol]

152. Beta-glucuronidase reaction product export Acetyl 4-Aminobenzoylglycine
   Acetyl 4-Aminobenzoylglycine [cytosol] → Acetyl 4-Aminobenzoylglycine [extracellular]

153. Glucuronate transport in via proton symport 4-Hydroxyalprazolam Glucuronide
   4-Hydroxyalprazolam Glucuronide [extracellular] + H+ [extracellular] → 4-Hydroxyalprazolam Glucuronide [cytosol] + H+ [cytosol]

154. Beta-glucuronidase reaction product export 4-Hydroxyalprazolam
   4-Hydroxyalprazolam [cytosol] → 4-Hydroxyalprazolam [extracellular]

155. Glucuronate transport in via proton symport Alpha-Hydroxyalprazolam Glucuronide
   Alpha-Hydroxyalprazolam Glucuronide [extracellular] + H+ [extracellular] → Alpha-Hydroxyalprazolam Glucuronide [cytosol] + H+ [cytosol]

156. Beta-glucuronidase reaction product export Alpha-Hydroxyalprazolam
   Alpha-Hydroxyalprazolam [cytosol] → Alpha-Hydroxyalprazolam [extracellular]

157. Glucuronate transport in via proton symport Desmethylalfentanil Glucuronide (AM14 Glucuronide)
   Desmethylalfentanil Glucuronide (AM14 Glucuronide) [extracellular] + H+ [extracellular] → Desmethylalfentanil Glucuronide (AM14 Glucuronide) [cytosol] + H+ [cytosol]

158. Beta-glucuronidase reaction product export Desmethylalfentanil (AM14)
   Desmethylalfentanil (AM14) [cytosol] → Desmethylalfentanil (AM14) [extracellular]

159. Beta-glucuronidase reaction product export AM1c (cyclosporine)
   AM1c (cyclosporine) [cytosol] → AM1c (cyclosporine) [extracellular]

160. Glucuronate transport in via proton symport AM1c-glucuronide (cyclosporine)
   AM1c-glucuronide (cyclosporine) [extracellular] + H+ [extracellular] → AM1c-glucuronide (cyclosporine) [cytosol] + H+ [cytosol]

161. Glucuronate transport in via proton symport N-(4-Hydroxyphenyl)Propanamide Glucuronide (AM5 Glucuronide)
   N-(4-Hydroxyphenyl)Propanamide Glucuronide (AM5 Glucuronide) [extracellular] + H+ [extracellular] → N-(4-Hydroxyphenyl)Propanamide Glucuronide (AM5 Glucuronide) [cytosol] + H+ [cytosol]

162. Beta-glucuronidase reaction product export N-(4-Hydroxyphenyl)Propanamide (AM5)
   N-(4-Hydroxyphenyl)Propanamide (AM5) [cytosol] → N-(4-Hydroxyphenyl)Propanamide (AM5) [extracellular]

163. Glucuronate transport in via proton symport Desmethylnoralfentanil Glucuronide (AM6 Glucuronide)
   Desmethylnoralfentanil Glucuronide (AM6 Glucuronide) [extracellular] + H+ [extracellular] → Desmethylnoralfentanil Glucuronide (AM6 Glucuronide) [cytosol] + H+ [cytosol]

164. Beta-glucuronidase reaction product export Desmethylnoralfentanil (AM6)
   Desmethylnoralfentanil (AM6) [cytosol] → Desmethylnoralfentanil (AM6) [extracellular]

165. Glucuronate transport in via proton symport Carboxylamiodarone Glucuronide (M19)
   Carboxylamiodarone Glucuronide (M19) [extracellular] + H+ [extracellular] → Carboxylamiodarone Glucuronide (M19) [cytosol] + H+ [cytosol]

166. Beta-glucuronidase reaction product export Carboxylamiodarone (M12)
   Carboxylamiodarone (M12) [cytosol] → Carboxylamiodarone (M12) [extracellular]

167. Glucuronate transport in via proton symport Amiodarone Glucuronide (M16)
   Amiodarone Glucuronide (M16) [extracellular] + H+ [extracellular] → Amiodarone Glucuronide (M16) [cytosol] + H+ [cytosol]

168. Beta-glucuronidase reaction product export Amiodarone
   Amiodarone [cytosol] → Amiodarone [extracellular]

169. Glucuronate transport in via proton symport Amantadine M6 Glucuronide
   Amantadine M6 Glucuronide [extracellular] + H+ [extracellular] → Amantadine M6 Glucuronide [cytosol] + H+ [cytosol]

170. Beta-glucuronidase reaction product export Oxidation Product Of M3 M6
   Oxidation Product Of M3 M6 [cytosol] → Oxidation Product Of M3 M6 [extracellular]

171. Glucuronate transport in via proton symport 4-Aminobenzoylglycine Glucuronide
   4-Aminobenzoylglycine Glucuronide [extracellular] + H+ [extracellular] → 4-Aminobenzoylglycine Glucuronide [cytosol] + H+ [cytosol]

172. Beta-glucuronidase reaction product export 4-Aminobenzoylglycine
   4-Aminobenzoylglycine [cytosol] → 4-Aminobenzoylglycine [extracellular]

173. Beta-glucuronidase reaction product export atorvastatin-acid
   Atorvastatin acid [cytosol] → Atorvastatin acid [extracellular]

174. Glucuronate transport in via proton symport atorvastatin-acyl-glucuronide / G2
   Atorvastatin-acyl-glucuronide / G2 [extracellular] + H+ [extracellular] → Atorvastatin-acyl-glucuronide / G2 [cytosol] + H+ [cytosol]

175. Glucuronate transport in via proton symport atorvastatin-ether-glucuronide -G1
   Atorvastatin-ether-glucuronide -G1 [extracellular] + H+ [extracellular] → Atorvastatin-ether-glucuronide -G1 [cytosol] + H+ [cytosol]

176. Glucuronate transport in via proton symport atorvastatin-lactone-ether-glucuronide / G3
   Atorvastatin-lactone-ether-glucuronide / G3 [extracellular] + H+ [extracellular] → Atorvastatin-lactone-ether-glucuronide / G3 [cytosol] + H+ [cytosol]

177. Beta-glucuronidase reaction product export atorvastatin-lactone
   Atorvastatin-lactone [cytosol] → Atorvastatin-lactone [extracellular]

178. Glucuronate transport in via proton symport Bis-(P-Hydroxy-Phenyl)-Pyridyl-2-Methane Glucuronide
   Bis-(P-Hydroxy-Phenyl)-Pyridyl-2-Methane Glucuronide [extracellular] + H+ [extracellular] → Bis-(P-Hydroxy-Phenyl)-Pyridyl-2-Methane Glucuronide [cytosol] + H+ [cytosol]

179. Beta-glucuronidase reaction product export (Bis-(P-Hydroxyphenyl)-Pyridyl-2-Methane
   (Bis-(P-Hydroxyphenyl)-Pyridyl-2-Methane [cytosol] → (Bis-(P-Hydroxyphenyl)-Pyridyl-2-Methane [extracellular]

180. Beta-glucuronidase reaction product export BILR 355
   BILR 355 [cytosol] → BILR 355 [extracellular]

181. Glucuronate transport in via proton symport BILR M10
   BILR M10 [extracellular] + H+ [extracellular] → BILR M10 [cytosol] + H+ [cytosol]

182. Glucuronate transport in via proton symport BILR M12
   BILR M12 [extracellular] + H+ [extracellular] → BILR M12 [cytosol] + H+ [cytosol]

183. Beta-glucuronidase reaction product export BILR M14
   BILR M14 [cytosol] → BILR M14 [extracellular]

184. Glucuronate transport in via proton symport BILR M15
   BILR M15 [extracellular] + H+ [extracellular] → BILR M15 [cytosol] + H+ [cytosol]

185. Glucuronate transport in via proton symport BILR M16
   BILR M16 [extracellular] + H+ [extracellular] → BILR M16 [cytosol] + H+ [cytosol]

186. Beta-glucuronidase reaction product export BILR M7
   BILR M7 [cytosol] → BILR M7 [extracellular]

187. Glucuronate transport in via proton symport Bosentan Glucuronide
   Bosentan Glucuronide [extracellular] + H+ [extracellular] → Bosentan Glucuronide [cytosol] + H+ [cytosol]

188. Beta-glucuronidase reaction product export Bosentan
   Bosentan [cytosol] → Bosentan [extracellular]

189. Glucuronate transport in via proton symport Benzoic Acid Glucuronide
   Benzoic Acid Glucuronide [extracellular] + H+ [extracellular] → Benzoic Acid Glucuronide [cytosol] + H+ [cytosol]

190. Glucuronate transport in via proton symport (in),S-carboxy ibuprofen glucuronide
   S-carboxy ibuprofen glucuronide [extracellular] + H+ [extracellular] → S-carboxy ibuprofen glucuronide [cytosol] + H+ [cytosol]

191. Beta-glucuronidase reaction product export,S-carboxy ibuprofen
   S-carboxy ibuprofen [cytosol] → S-carboxy ibuprofen [extracellular]

192. Glucuronate transport in via proton symport Carbamazepine Glucuronide
   Carbamazepine Glucuronide [extracellular] + H+ [extracellular] → Carbamazepine Glucuronide [cytosol] + H+ [cytosol]

193. Beta-glucuronidase reaction product export Carbamazepine
   Carbamazepine [cytosol] → Carbamazepine [extracellular]

194. Glucuronate transport in via proton symport CD6168 Glucuronide
   CD6168 Glucuronide [extracellular] + H+ [extracellular] → CD6168 Glucuronide [cytosol] + H+ [cytosol]

195. Beta-glucuronidase reaction product export CD6168
   CD6168 [cytosol] → CD6168 [extracellular]

196. Glucuronate transport in via proton symport Chloramphenicol 3-Glucuronide
   Chloramphenicol 3-Glucuronide [extracellular] + H+ [extracellular] → Chloramphenicol 3-Glucuronide [cytosol] + H+ [cytosol]

197. Glucuronate transport in via proton symport Carboxycelecoxib Glucuronide
   Carboxycelecoxib Glucuronide [extracellular] + H+ [extracellular] → Carboxycelecoxib Glucuronide [cytosol] + H+ [cytosol]

198. Beta-glucuronidase reaction product export Carboxycelecoxib
   Carboxycelecoxib [cytosol] → Carboxycelecoxib [extracellular]

199. Glucuronate transport in via proton symport Celecoxib Glucuronide
   Celecoxib Glucuronide [extracellular] + H+ [extracellular] → Celecoxib Glucuronide [cytosol] + H+ [cytosol]

200. Beta-glucuronidase reaction product export Celecoxib
   Celecoxib [cytosol] → Celecoxib [extracellular]

201. Beta-glucuronidase reaction product export Clopidogrel Carboxylic Acid
   Clopidogrel Carboxylic Acid [cytosol] → Clopidogrel Carboxylic Acid [extracellular]

202. Glucuronate transport in via proton symport Clopidogrel Acyl-Beta-D-Glucuronide
   Clopidogrel Acyl-Beta-D-glucuronide [extracellular] + H+ [extracellular] → Clopidogrel Acyl-Beta-D-glucuronide [cytosol] + H+ [cytosol]

203. Beta-glucuronidase reaction product export cerivastatin-M1
   Cerivastatin-M1 [cytosol] → Cerivastatin-M1 [extracellular]

204. Beta-glucuronidase reaction product export cerivastatin-M23
   Cerivastatin-M23 [cytosol] → Cerivastatin-M23 [extracellular]

205. Glucuronate transport in via proton symport cerivastatin-M1-glucuronide
   Cerivastatin-M1-glucuronide [extracellular] + H+ [extracellular] → Cerivastatin-M1-glucuronide [cytosol] + H+ [cytosol]